AspWSBS2006 (maureencarey/paradigm): Lipids
Organism: an organism or community that the file does not name
10 reactions and 2 genes.
The model file names no subsystems; reactions are grouped by the subsystem or pathway that their identifiers have in BiGG, VMH, KEGG or MetaCyc, so a group may be only a fragment of its pathway.

1. Fatty acid  CoA ligase  Iso C140
   ATP + CoA + Fatty acid (Iso-C14:0) → AMP + Iso C140 CoA + Diphosphate  (cytoplasm)
   Genes: A8A55_0094-t41_1-p1

2. Fatty acid  CoA ligase  anteiso C150
   ATP + CoA + Fatty acid (Anteiso-C15:0) → AMP + Anteiso C150 CoA + Diphosphate  (cytoplasm)
   Genes: A8A55_0094-t41_1-p1

3. Fatty acid  CoA ligase  Iso C160
   ATP + CoA + Fatty acid (iso-C16:0) → AMP + Iso C160 CoA + Diphosphate  (cytoplasm)
   Genes: A8A55_0094-t41_1-p1

4. Fatty acid  CoA ligase  Iso C170
   ATP + CoA + Fatty acid (Iso-C17:0) → AMP + Iso C170 CoA + Diphosphate  (cytoplasm)
   Genes: A8A55_0094-t41_1-p1

5. Fatty acid  CoA ligase  anteiso C170
   ATP + CoA + Fatty acid (Anteiso-C17:0) → AMP + Anteiso C170 CoA + Diphosphate  (cytoplasm)
   Genes: A8A55_0094-t41_1-p1

6. 3 hydroxyacyl CoA dehydrogenase  acetoacetyl CoA, EC 1.1.1.35
   Acetoacetyl-CoA + H+ + NADH → S 3 Hydroxybutyryl CoA + NAD+  (cytoplasm)
   Genes: A8A55_2666-t41_1-p1

7. Fatty acid  CoA ligase  anteiso C171
   ATP + CoA + Fatty acid (Anteiso-C17:1) → AMP + Anteiso C171 CoA + Diphosphate  (cytoplasm)
   Genes: A8A55_0094-t41_1-p1

8. Fatty acid  CoA ligase  Iso C161
   ATP + CoA + Fatty acid (Iso-C16:1) → AMP + Iso C161 CoA + Diphosphate  (cytoplasm)
   Genes: A8A55_0094-t41_1-p1

9. Fatty acid  CoA ligase  Iso C150
   ATP + CoA + Fatty acid (Iso-C15:0) → AMP + Iso C150 CoA + Diphosphate  (cytoplasm)
   Genes: A8A55_0094-t41_1-p1

10. Fatty acid  CoA ligase  Iso C171
   ATP + CoA + Fatty acid (Iso-C17:1) → AMP + Iso C171 CoA + Diphosphate  (cytoplasm)
   Genes: A8A55_0094-t41_1-p1